Reactions with no subsystem in Gardnerella vaginalis
Subsystem of 2702.151 (emmamglass/bacterialvaginosis_interactions), a genome-scale metabolic model of Gardnerella vaginalis. It holds 83 reactions and 40 genes.
Identifiers like geq:CG018_04705 are KEGG genes, often of other species, which seem to stand in for this genome's matching genes.

reaction | equation | compartment | EC | gene rule | PMID
rxn03264_c: Atp:L-Selenomethione S-Adenosyltransferase | Selenomethionine + H2O + ATP ⇌ Se-Adenosylselenomethionine + Phosphate + PPi + H+ | cytosol | 2.5.1.6 | geq:CG018_04705 or gva:HMPREF0424_0913 | -
rxn16221_c: CTP:tRNA cytidylyltransferase | CTP + tRNA with a 3' cytidine ⇌ tRNA with a 3' CC + PPi + H+ | cytosol | 2.7.7.72 | chu:CHU_2535 | -
rxn16223_c: ATP:tRNA adenylyltransferase | tRNA with a 3' CC + ATP ⇌ tRNA with a 3' CCA end + PPi + H+ | cytosol | 2.7.7.72 | chu:CHU_2535 | -
rxn02875_c: N-Acetylmuramoyl-Ala amidohydrolase | N-Acetylmuramoyl-Ala + H2O ⇌ N-Acetyl-D-muramoate + L-Alanine | cytosol | 3.5.1.28 | lagl:BEN83_03485 or aur:HMPREF9243_1865 or cth:Cthe_0605 | -
rxn30240_c: aminopeptidase (ala-leu) | L-ala-L-leu + H2O ⇌ L-Alanine + L-Leucine | cytosol | - | - | -
rxn30239_c: aminopeptidase (ala-his) | L-ala-L-his + H2O ⇌ L-Histidine + L-Alanine | cytosol | - | - | -
rxn30247_c: aminopeptidase (met-ala) | L-met-L-ala + H2O ⇌ L-Alanine + L-Methionine | cytosol | - | - | -
protein_rxn: Protein biosynthesis | 0.5 L-Alanine + 0.25 L-Arginine + 0.5 L-Asparagine + 0.5 L-Aspartate + 0.05 L-Cysteine + 0.25 L-Glutamine + 0.5 L-Glutamate + 0.5 Glycine + 0.05 L-Histidine + 0.5 L-Isoleucine + 0.5 L-Leucine + 0.5 L-Lysine + 0.25 L-Methionine + 0.5 L-Phenylalanine + 0.25 L-Proline + 0.5 L-Serine + 0.5 L-Threonine + 0.05 L-Tryptophan + 0.25 L-Tyrosine + 0.5 L-Valine + H2O + 20 ATP → Protein biosynthesis + 20 ADP + 20 Phosphate | cytosol | - | - | -
biomass_GmPos: Biomass Reaction | 0.4 Protein biosynthesis + 0.15 RNA transcription + 0.05 DNA replication + 0.05 Lipid + 0.2 Cell Wall polymer + 0.2 Cofactor Pool + 20 H2O + 20 ATP → Biomass + 20 ADP + 20 Phosphate | cytosol | - | - | -
rxn30241_c: aminopeptidase (ala-gln) | L-ala-L-gln + H2O ⇌ L-Alanine + L-Glutamine | cytosol | - | - | -
rxn21936_c: Os03g0599800 protein | UDP-L-arabinofuranose ⇌ UDP-L-arabinose | cytosol | 5.4.99.30 | lacy:A4V08_23345 or gva:HMPREF0424_1179 | -
rxn06522_c: Monocarboxylic acid amide amidohydrolase | Monocarboxylic acid amide + H2O ⇌ Carboxylic acid + NH3 | cytosol | 3.5.1.4 | lagg:B0E33_10030 or vei:Veis_0353 | -
rxn31476_c: R05617_c | 14 Farnesylfarnesylgeraniol + 37 1-4-Dihydroxy-2-naphthoate ⇌ 47 2dmmq7 + 27 CO2 + 14 PPi + 135 H+ | cytosol | - | gva:HMPREF0424_0615 | -
rxn31228_c: Alpha-Amylase, Amy3, Putative / 1,4-Alpha-D-Glucan Glucanohydrolase, Putative | Starch ⇌ Dextrin | cytosol | 3.2.1.1 | gva:HMPREF0424_0609 or gva:HMPREF0424_1294 | -
rxn32425_c: Cyanoglycoside glucohydrolase | Cyanoglycoside + H2O ⇌ Cyanohydrin + D-Glucose | cytosol | 3.2.1.21 | noa:BKM31_32915 or now:GBF35_11770 | -
rxn29965_c: B-Galactosidase | Galactose + D-Glucose → LACT + H2O | cytosol | 3.2.1.108, 3.2.1.23 | bbf:BBB_0459 | -
rxn33241_c: O3-Acetyl-L-serine acetate-lyase (adding hydrogen sulfide) | H2S2O3 + O-Acetyl-L-serine + trdrd ⇌ Acetate + Sulfite + L-Cysteine + H+ + trdox | cytosol | 2.5.1.47, 2.5.1.49 | gva:HMPREF0424_0640 or pfla:Pflav_073950 or gvg:HMPREF0421_21031 | -
rxn00265_c: Citrate Oxaloacetate-Lyase (Forming Acetate From The Pro-S Carboxymethyl Group Of Citrate) | Citrate ⇌ Acetate + Oxaloacetate | cytosol | 4.1.3.6 | - | -
rxn31408_c: Hydrogen Sulfide Nadp Oxidoreductase | 3 H2O + NADP + H2S ⇌ NADPH + 5 H+ + Sulfite | cytosol | - | - | -
rxn32605_c: dTDPglucose 4-epimerase | dTDPglucose ⇌ dTDP-galactose | cytosol | 5.1.3.2 | gva:HMPREF0424_1119 | -
rxn03372_c: ATP:adenylylsulfate 3'-phosphotransferase | Adenylylselenate + ATP ⇌ 3'-Phosphoadenylylselenate + ADP + H+ | cytosol | 2.7.1.25 | abq:ABAZ39_06030 or rpe:RPE_1761 or pcay:FRD00_13355 or azt:TSH58p_03810 or pmob:HG718_01310 | -
rxn34708_c: biotin carboxylase | ATP + H2CO3 + Holo-[carboxylase] ⇌ Carboxybiotin-carboxyl-carrier protein + ADP + Phosphate + H+ | cytosol | 6.3.4.14 | gva:HMPREF0424_1199 | -
rxn26310_c: Pled | 2 GTP ⇌ cdiGMP + 2 PPi + 2 H+ | cytosol | 2.7.7.65 | wsu:WS0344 or cpaf:C6V80_04745 or bmx:BMS_2753 or pcay:FRD00_28285 or gba:J421_2715 or mbu:Mbur_1899 | -
rxn33497_c: Fructokinase | ATP + D-Fructose ⇌ ADP + H+ + D-fructose-6-phosphate | cytosol | 2.7.1.1, 2.7.1.4 | gva:HMPREF0424_0462 | -
rxn06485_c: tRNA-guanine:queuine tRNA-ribosyltransferase | Base Q + tRNA guanine ⇌ tRNA queuine + Guanine | cytosol | 2.4.2.29 | gva:HMPREF0424_1343 | -
rxn15882_c: ATP:N-acetyl-D-glucosamine 1-phosphotransferase | ATP + N-Acetyl-beta-D-glucosamine ⇌ 2-acetamido-2-deoxy-1-O-phosphonato-alpha-D-glucopyranose + ADP + H+ | cytosol | 2.7.1.162 | mro:MROS_1678 | -
rxn34626_c: (S)-2-Acetolactate pyruvate-lyase (carboxylating) | 2-Hydroxyethyl-ThPP + Pyruvate ⇌ (2S)-2-hydroxy-2-methyl-3-oxobutanoate + TPP | cytosol | 2.2.1.6 | gva:HMPREF0424_1043 | -
rxn31792_c: (S)-2-Aceto-2-hydroxybutanoate pyruvate-lyase (carboxylating) | 2-Oxobutyrate + 2-Hydroxyethyl-ThPP ⇌ 2-Aceto-2-hydroxybutanoate + TPP | cytosol | 2.2.1.6 | gva:HMPREF0424_1043 | -
rxn33391_c: 2-Acetolactate pyruvate-lyase (carboxylating) | Pyruvate + 2-Hydroxyethyl-ThPP ⇌ TPP + ALCTT | cytosol | 2.2.1.6 | gva:HMPREF0424_1043 | -
rxn13812_c: L-aspartate oxidase | FAD + L-Aspartate + Glycerone-phosphate → FADH2 + Quinolinate + 2 H2O + Phosphate + H+ | cytosol | - | - | -
rxn31437_c: Nicotinate Nucleotide Pyrophosphate Phosphoribosyltransferase Carboxylating | H+ + 5 PRPP + 3 Quinolinate → 6 PPi + 13 CO + 3 Nicotinate ribonucleotide | cytosol | - | - | -
rxn41598_c | 12 Reduced-ferredoxins + 40 H2O + 40 ATP + N2 ⇌ 12 Oxidized-ferredoxins + 40 ADP + 40 Phosphate + 2 NH3 + 26 H+ + 3 H2 | cytosol | 1.18.6.2 | - | -
rxn13847_c: Threonine dehydrogenase | Acetyl-CoA + Glycine + H2 → CoA + L-Threonine | cytosol | - | - | -
rxn10280_c: palmitoyl-UDP-glucosyltransferase (monoglucosyl) | 1,2-Diacyl-sn-glycerol dihexadecanoyl + UDP-glucose ⇌ Monoglucosyl-1,2 dipalmitoylglycerol + UDP | cytosol | - | - | -
lipid_rxn: Lipid composition | 0.005 Diglucosyl-1,2 dipalmitoylglycerol + 0.005 Diglucosyl-1,2 dimyristoylglycerol + 0.005 Monoglucosyl-1,2 dimyristoylglycerol + 0.005 Phosphatidylglycerophosphate ditetradecanoyl + 0.005 Phosphatidylglycerophosphate dihexadecanoyl + 0.005 Phosphatidylglycerol dioctadecanoyl + 0.005 Monoglucosyl-1,2 dipalmitoylglycerol → Lipid | cytosol | - | - | -
rxn10271_c: palmitoyl-UDP-glucosyltransferase (diglucosyl) | UDP-glucose + Monoglucosyl-1,2 dipalmitoylglycerol ⇌ UDP + Diglucosyl-1,2 dipalmitoylglycerol | cytosol | - | - | -
rxn09111_c: Phosphatidylglycerol synthase (n-C16:0) | CDP-1,2-dihexadecanoylglycerol + Glycerol-3-phosphate ⇌ Phosphatidylglycerophosphate dihexadecanoyl + CMP | cytosol | 2.7.8.5 | - | -
rxn01347_c: UTP:Sedoheptulose 7-phosphate 1-phosphotransferase | UTP + Sedoheptulose7-phosphate ⇌ UDP + H+ + Sedoheptulose 1,7-bisphosphate | cytosol | 2.7.1.11 | - | -
rxn13893_c: protoporphyrinogen oxidase anaerobic | ProtoporphyrinogenIX ⇌ 6 H+ + Protoporphyrin | cytosol | - | - | -
rxn28460_c: Protoporphyrinogen oxidase | 3 O2 + 6 H+ + ProtoporphyrinogenIX ⇌ 6 H2O + Protoporphyrin | cytosol | 1.3.3.4 | - | -
rxn05028_c: (E)-Octaprenyl-Diphosphate:Isopentenyl-Diphosphate Octaprenyltranstransferase | Isopentenyldiphosphate + Farnesylfarnesylgeraniol → Solanesyl diphosphate + PPi + H+ | cytosol | 2.5.1.-, 2.5.1.84, 2.5.1.85 | - | -
rxn38904_c: OPPSYN-RXN | Isopentenyldiphosphate + Solanesyl diphosphate → (2E,6E,10E,14E,18E,22E,26E,30E,34E)-3,7,11,15,19,23,27,31,35,39-decamethyltetraconta-2,6,10,14,18,22,26,30,34,38-decaen-1-yl diphosphate + PPi + H+ | cytosol | 2.5.1.- | - | -
rxn30322_c: undecaprenyl-diphosphate synthase | Isopentenyldiphosphate + (2E,6E,10E,14E,18E,22E,26E,30E,34E)-3,7,11,15,19,23,27,31,35,39-decamethyltetraconta-2,6,10,14,18,22,26,30,34,38-decaen-1-yl diphosphate → PPi + H+ + Bactoprenyl diphosphate | cytosol | - | - | -
rxn30323_c: undecaprenyl-diphosphate synthase | (E,E,E,E,E,E,E,Z,Z) Decaprenyl diphosphate + Isopentenyldiphosphate ⇌ PPi + H+ + Bactoprenyl diphosphate | cytosol | - | - | -
peptidoglycan_rxn: Peptidoglycan synthesis | Undecaprenyl-diphospho-N-acetylmuramoyl-(N-acetylglucosamine)-L-alanyl-gamma-D-glutamyl-L-lysyl-D-alanyl-D-alanine + Undecaprenyl-diphospho-N-acetylmuramoyl--N-acetylglucosamine-L-ala-D-glu-meso-2-6-diaminopimeloyl-D-ala-D-ala + 4 ATP + H2O → generic peptidoglycan (mass) + Bactoprenyl diphosphate + 0.5 D-Alanine + 4 ADP + 4 Phosphate | cytosol | - | - | -
rxn09359_c: UDP-N-acetylmuramoyl-L-alanyl-D-gamma-glutamyl-meso-2,6-diaminopimelate-D-alanine L,D-carboxypeptidase | UDP-N-acetylmuramoyl-L-alanyl-D-gamma-glutamyl-meso-2,6-diaminopimelate-D-alanine + H2O ⇌ D-Alanine + UDP-N-acetylmuramoyl-L-alanyl-D-gamma-glutamyl-meso-2-6-diaminopimelate | cytosol | - | - | -
GmPos_cellwall: Gram positive cell wall biosynthesis | 0.05 Teichoic acid + 1.5 generic peptidoglycan (mass) → Cell Wall polymer | cytosol | - | - | -
rxn08202_c: CDP-Diacylglycerol pyrophostatase (n-C16:0) | CDP-1,2-dihexadecanoylglycerol + H2O ⇌ 1,2-dihexadecanoyl-sn-glycerol 3-phosphate + CMP + H+ | cytosol | 3.6.1.26 | - | -
rxn10211_c: palmitoyl-1-acylglycerol-3-phosphate O-acyltransferase | Palmitoyl-CoA + 1-hexadecanoyl-sn-glycerol 3-phosphate ⇌ CoA + 1,2-dihexadecanoyl-sn-glycerol 3-phosphate | cytosol | 2.3.1.51 | - | -
rxn34879_c: diacylglycerol kinase (n-C16:0) | ATP + 1,2-Diacyl-sn-glycerol dihexadecanoyl ⇌ ADP + 1,2-dihexadecanoyl-sn-glycerol 3-phosphate | cytosol | 2.7.1.107 | - | -
rxn08133_c: aminopeptidase (pro-gly) | L-Prolinylglycine + H2O → Glycine + 2 H+ + L-Proline | cytosol | 3.4.11.2 | - | -
rxn09532_c: acyl carrier protein synthase, mitochondrial | H2O + CoA → Adenosine 3-5-bisphosphate + 2 H+ + Phosphopantetheine | cytosol | - | - | -
rxn32810_c: 3'(2'),5'-BISPHOSPHATE-NUCLEOTIDASE-RXN | Adenosine 3-5-bisphosphate + H2O → Phosphate + AMP | cytosol | 3.1.3.7 | gva:HMPREF0424_0442 or dal:Dalk_2742 or kst:KSMBR1_2007 | -
rxn09109_c: Phosphatidylglycerol synthase (n-C14:0) | CDP-1,2-ditetradecanoylglycerol + Glycerol-3-phosphate ⇌ Phosphatidylglycerophosphate ditetradecanoyl + CMP | cytosol | 2.7.8.5 | - | -
rxn38908_c: Ornithine Ketoacid Aminotransferase | Ornithine + p-hydroxyphenylpyruvate ⇌ L-Tyrosine + L-Glutamate5-semialdehyde | cytosol | 2.6.1.13 | - | -
rxn10878_c: Pyruvate Oxidase (2) | H2O + 1.5 O2 + Phosphate + Pyruvate + H+ ⇌ CO2 + 2 H2O2 + Acetylphosphate | cytosol | - | - | -
rxn10203_c: myristoyl-glycerol-3-phosphate O-acyltransferase | Myristoyl-CoA + Glycerol-3-phosphate ⇌ 1-tetradecanoyl-sn-glycerol 3-phosphate + CoA | cytosol | 2.3.1.15 | - | -
rxn10212_c: myristoyl-1-acylglycerol-3-phosphate O-acyltransferase | H+ + Myristoyl-CoA + 1-tetradecanoyl-sn-glycerol 3-phosphate ⇌ CoA + 1,2-ditetradecanoyl-sn-glycerol 3-phosphate | cytosol | 2.3.1.51 | - | -
rxn08200_c: CDP-Diacylglycerol pyrophostatase (n-C14:0) | CDP-1,2-ditetradecanoylglycerol + H2O ⇌ 1,2-ditetradecanoyl-sn-glycerol 3-phosphate + CMP + H+ | cytosol | 3.6.1.26 | - | -
rxn08295_c: diacylglycerol kinase (n-C14:0) | 1,2-Diacyl-sn-glycerol ditetradecanoyl + ATP ⇌ ADP + 1,2-ditetradecanoyl-sn-glycerol 3-phosphate | cytosol | 2.7.1.107 | - | -
rxn10202_c: Glycerol-3-Phosphate: Acyl-Coa Acyltransferase (16:0) | H+ + Glycerol-3-phosphate + Palmitoyl-CoA ⇌ 1-hexadecanoyl-sn-glycerol 3-phosphate + CoA | cytosol | 2.3.1.15 | - | -
teichoicacid_rxn: Teichoic acid biosynthesis | N-Acetyl-beta-D-mannosaminyl-1,4-N-acetyl-D- glucosaminyldiphosphoundecaprenol + CDPglycerol → Teichoic acid + CMP | cytosol | - | - | -
rxn09460_c: Myristicoyl-CoA desaturase (n-C14:0CoA -> n-C14:1CoA) | NADPH + O2 + 2 H+ + Myristoyl-CoA ⇌ Tetradecenoyl-CoA + 2 H2O + NADP | cytosol | - | - | -
rxn09471_c: Fatty acid oxidation (double bond on odd num. carbon), peroxisomal | 6 H2O + 6 NAD + 5 O2 + 6 CoA + Tetradecenoyl-CoA ⇌ 6 NADH + 7 Acetyl-CoA + 5 H2O2 + 7 H+ | cytosol | - | - | -
cofactor_rxn: Cofactor Pool | 0.005 Na+ + 0.005 Ca2+ + 0.005 K+ + 0.005 BIOT + 0.005 PAN + 0.005 Pyridoxol + 0.005 Folate + 0.005 Nicotinamide + 0.005 ABEE + 0.005 Riboflavin + 0.005 Thiamin + 0.005 Co2+ + 0.005 Mn2+ + 0.005 Mg + 0.005 Fe2+ + 0.005 Cl- + 0.005 Acetyl-CoA + 0.0005 CoA + 0.0005 FAD + 0.005 NAD + 0.005 NADH + 0.005 NADP + 0.005 NADPH + 0.005 ATP + 0.005 ADP + 0.5 Phosphate + 0.005 PPi + 0.005 GTP + 0.005 GDP → Cofactor Pool | cytosol | - | - | -
rxn09463_c: fatty acid oxidation (tetradecansoyl-CoA), peroxisomal | Lignoceroyl-CoA + 3 H2O + 3 NAD + 3 O2 + 3 CoA ⇌ 3 NADH + 3 Acetyl-CoA + 3 H2O2 + 3 H+ + strcoa | cytosol | - | - | -
rxn10213_c: stearoyl-1-acylglycerol-3-phosphate O-acyltransferase | strcoa + 1-octadecanoyl-sn-glycerol 3-phosphate + H+ ⇌ 1,2-dioctadecanoyl-sn-glycerol 3-phosphate + CoA | cytosol | 2.3.1.51 | - | -
rxn08224_c: cardiolipin hydrolase (periplasm, n-C18:0) | cardiolipin tetraoctadecanoyl + H2O ⇌ 1,2-dioctadecanoyl-sn-glycerol 3-phosphate + Phosphatidylglycerol dioctadecanoyl | cytosol | - | - | -
rxn08231_c: cardiolipin synthase (periplasmic, n-C18:0) | 2 Phosphatidylglycerol dioctadecanoyl ⇌ cardiolipin tetraoctadecanoyl + Glycerol | cytosol | - | - | -
rxn11987_c: Hydrogen-sulfide:ferredoxin oxidoreductase | 3 H2O + Selenide + 6 Oxidizedferredoxin ⇌ 7 H+ + Selenite + 6 Reducedferredoxin | cytosol | 1.8.7.1 | - | -
rxn06418_c: Hydrogen selenide:NADP+ oxidoreductase | 3 H2O + 3 NADPH + Selenide ⇌ 3 NADP + 10 H+ + Selenite | cytosol | 1.8.1.2 | - | -
rxn18910_c: Sodium Pump | H2O [extracellular] + 3 Na+ [extracellular] + ATP [cytosol] + 2 K+ [extracellular] ⇌ ADP [cytosol] + Phosphate [cytosol] + H+ [cytosol] + 2 K+ [cytosol] + 3 Na+ [cytosol] | several | 3.6.3.9, 7.2.2.l | - | -
rxn09360_c: UDP-N-acetylmuramate:L-alanyl-gamma-D-glutamyl-meso-diaminopimelate-D-alanine ligase | L-alanine-D-glutamate-meso-2,6-diaminoheptanedioate-D-alanine + ATP + UDP-MurNAc ⇌ ADP + Phosphate + H+ + UDP-N-acetylmuramoyl-L-alanyl-D-gamma-glutamyl-meso-2,6-diaminopimelate-D-alanine | cytosol | - | - | -
rxn12868_c: Biotin synthase | H2O + ATP + 2 NAD + H2S + Dethiobiotin → 2 NADH + PPi + AMP + 3 H+ + BIOT | cytosol | - | - | -
rna_rxn: RNA transcription | 0.5 CTP + 0.5 UTP + 2 ATP + 0.5 GTP + H2O → RNA transcription + 2 ADP + 2 Phosphate + PPi | cytosol | - | - | -
dna_rxn: DNA replication | dATP + 0.5 dCTP + TTP + 0.5 dGTP + 4 ATP + H2O → DNA replication + 4 ADP + 4 Phosphate + PPi | cytosol | - | - | -
rxn15721_c: R08125 | H2O + Fructoselysine 6-phosphate ⇌ L-Lysine + 6-O-phosphonato-alpha-D-glucopyranose | cytosol | 3.5.-.- | - | -
rxn35355_c: Glucose 6-Phosphate Dehydrogenase (G6P-A) | NADP + 6-O-phosphonato-alpha-D-glucopyranose ⇌ NADPH + H+ + 6-phospho-D-glucono-1-5-lactone | cytosol | 1.1.1.49 | gva:HMPREF0424_0185 | -
rxn12854_c: 5',5'''-P-1,P-4-tetraphosphate phosphorylase | ADP + GTP + H+ ⇌ H2O + Phosphate + AppppA | cytosol | - | - | -
rxn39069_c: Decaprenyl diphosphate synthase | 7 Isopentenyldiphosphate + Farnesyldiphosphate ⇌ 7 PPi + 7 H+ + (E,E,E,E,E,E,E,Z,Z) Decaprenyl diphosphate | cytosol | - | - | -
rxn10281_c: myristoyl-UDP-glucosyltransferase (monoglucosyl) | UDP-glucose + 1,2-Diacyl-sn-glycerol ditetradecanoyl ⇌ UDP + Monoglucosyl-1,2 dimyristoylglycerol | cytosol | - | - | -
rxn10272_c: myristoyl-UDP-glucosyltransferase (diglucosyl) | UDP-glucose + Monoglucosyl-1,2 dimyristoylglycerol ⇌ UDP + Diglucosyl-1,2 dimyristoylglycerol | cytosol | - | - | -
rxn09446_c: fatty-acid--CoA ligase (n-C24:0), peroxisomal | ATP + CoA + tetracosanoate → Lignoceroyl-CoA + PPi + AMP + H+ | cytosol | - | - | -